One subsystem of Path2Models BMID000000142201, a genome-scale metabolic model of Thioflavicoccus mobilis 8321: 23 reactions and 26 genes.
The model assigns no subsystems; reactions are grouped by the KEGG pathway of their KEGG reaction, so a group may be only a fragment of its pathway. Arrows are two-way because the pipeline did not curate directions.

reaction | equation | compartment | EC | gene rule | PMID
10-Formyltetrahydrofolate:L-methionyl-tRNA N-formyltransferase | (6S)-5,6,7,8-tetrahydrofolate + N-formylmethionyl-tRNA(fMet) <=> 10-formyltetrahydrofolate(2-) + Met-tRNA(Met) | intracellular | 2.1.2.9 | Thimo_1246 | -
L-Methionine:tRNAMet ligase (AMP-forming) | H(+) + diphosphate(3-) + AMP + Met-tRNA(Met) <=> ATP + L-methionine zwitterion + tRNA(Met) | intracellular | 6.1.1.10 | Thimo_0959 | -
L-Cysteine:tRNA(Cys) ligase (AMP-forming) | H(+) + ATP + L-cysteine zwitterion + tRNA(Cys) <=> diphosphate(3-) + AMP + L-cysteinyl-tRNA(Cys) | intracellular | 6.1.1.16 | Thimo_0329 | -
L-glutamate:tRNA(Glu) ligase (AMP-forming) | ATP + L-glutamate + tRNA(Glu) <=> diphosphate(3-) + AMP + L-glutamyl-tRNA(Glu) | intracellular | 6.1.1.17, 6.1.1.24 | Thimo_2078 | -
Glu-tRNA(Gln):L-glutamine amido-ligase(ADP-forming) | H2O + ATP + L-glutamine zwitterion + L-glutamyl-tRNA(Glu) <=> 2 H(+) + ADP + L-glutamate + Gln-tRNA(Gln) + phosphate | intracellular | 6.3.5.7 | Thimo_2785 or Thimo_2786 or Thimo_2787 | -
L-Glutamine:tRNA(Gln) ligase (AMP-forming) | H(+) + diphosphate(3-) + AMP + Gln-tRNA(Gln) <=> ATP + L-glutamine zwitterion + tRNA(Gln) | intracellular | 6.1.1.18 | Thimo_2081 | -
Asp-tRNA(Asn):L-glutamine amido-ligase (ADP-forming) | H2O + ATP + L-glutamine zwitterion + L-aspartyl-tRNA(Asn) <=> 2 H(+) + ADP + L-glutamate + Asn-tRNA(Asn) + phosphate | intracellular | 6.3.5.6 | Thimo_2785 or Thimo_2786 or Thimo_2787 | -
L-Isoleucine:tRNA(Ile) ligase (AMP-forming) | H(+) + diphosphate(3-) + AMP + L-isoleucyl-tRNA(Ile) <=> L-isoleucine zwitterion + ATP + tRNA(Ile) | intracellular | 6.1.1.5 | Thimo_1139 | -
L-Histidine:tRNA(His) ligase (AMP-forming) | H(+) + diphosphate(3-) + AMP + L-histidyl-tRNA(His) <=> L-histidine zwitterion + ATP + tRNA(His) | intracellular | 6.1.1.21 | Thimo_1890 | -
L-Phenylalanine:tRNA(Ala) ligase (AMP-forming) | H(+) + diphosphate(3-) + AMP + L-phenylalanyl-tRNA(Phe) <=> ATP + tRNA(Phe) + L-phenylalanine | intracellular | 6.1.1.20 | Thimo_2823 or Thimo_2824 | -
L-Arginine:tRNA(Arg) ligase (AMP-forming) | 2 H(+) + diphosphate(3-) + AMP + Arg-tRNA(Arg) <=> ATP + L-argininium(1+) + tRNA(Arg) | intracellular | 6.1.1.19 | Thimo_1740 | -
glycine:tRNA(Gly) ligase (AMP-forming) | H(+) + diphosphate(3-) + AMP + glycyl-tRNA(Gly) <=> glycine + ATP + tRNA(Gly) | intracellular | 6.1.1.14 | Thimo_3684 or Thimo_3685 | -
L-Aspartate:tRNA(Asp) ligase (AMP-forming) | ATP + L-aspartate(1-) + tRNA(Asp) <=> diphosphate(3-) + AMP + L-aspartyl-tRNA(Asn) | intracellular | 6.1.1.12, 6.1.1.23 | Thimo_3047 | -
L-Serine:tRNA(Ser) ligase (AMP-forming) | H(+) + diphosphate(3-) + AMP + L-seryl-tRNA(Ser) <=> ATP + L-serine + tRNA(Ser) | intracellular | 6.1.1.11 | Thimo_2330 | -
L-serine:tRNASec ligase (AMP-forming) | H(+) + ATP + L-serine + tRNA(Sec) <=> diphosphate(3-) + AMP + L-seryl-tRNA(Sec) | intracellular | 6.1.1.11 | Thimo_2330 | -
L-Valine:tRNAVal ligase (AMP-forming) | H(+) + diphosphate(3-) + AMP + L-valyl-tRNA(Val) <=> L-valine zwitterion + ATP + tRNA(Val) | intracellular | 6.1.1.9 | Thimo_3328 | -
L-Alanine:tRNA(Ala) ligase (AMP-forming) | H(+) + diphosphate(3-) + AMP + Ala-tRNA(Ala) <=> ATP + L-alanine zwitterion + tRNA(Ala) | intracellular | 6.1.1.7 | Thimo_2428 | -
L-Lysine:tRNALys ligase (AMP-forming) | H(+) + ATP + L-lysinium(1+) + MNXM95609 <=> diphosphate(3-) + AMP + L-lysyl-tRNA(Lys) | intracellular | 6.1.1.6 | Thimo_1955 or Thimo_2221 | -
L-Leucine:tRNA(Leu) ligase (AMP-forming) | H(+) + diphosphate(3-) + AMP + Leu-tRNA(Leu) <=> L-leucine zwitterion + ATP + tRNA(Leu) | intracellular | 6.1.1.4 | Thimo_1084 | -
L-Threonine:tRNA(Thr) ligase (AMP-forming) | H(+) + diphosphate(3-) + AMP + L-threonyl-tRNA(Thr) <=> L-threonine zwitterion + ATP + tRNA(Thr) | intracellular | 6.1.1.3 | Thimo_2828 | -
L-Tryptophan -tRNA(Trp) ligase (AMP-forming) | H(+) + diphosphate(3-) + AMP + L-tryptophyl-tRNA(Trp) <=> ATP + tRNA(Trp) + L-tryptophan zwitterion | intracellular | 6.1.1.2 | Thimo_0973 | -
L-Tyrosine:tRNA(Tyr) ligase (AMP-forming) | H(+) + diphosphate(3-) + AMP + L-tyrosyl-tRNA(Tyr) <=> ATP + L-tyrosine zwitterion + tRNA(Tyr) | intracellular | 6.1.1.1 | Thimo_1034 | -
L-proline:tRNA(Pro) ligase (AMP-forming) | H(+) + diphosphate(3-) + AMP + L-prolyl-tRNA(Pro) <=> L-proline + ATP + tRNA(Pro) | intracellular | 6.1.1.15 | Thimo_1924 | -

Genes: Thimo_1246, Thimo_2078, Thimo_1139, Thimo_1890, Thimo_2823, Thimo_2824, Thimo_1740, Thimo_2081, Thimo_0329, Thimo_3684, Thimo_3685, Thimo_3047, Thimo_2330, Thimo_0959, Thimo_3328, Thimo_2428, Thimo_1955, Thimo_2221, Thimo_1084, Thimo_2828, Thimo_0973, Thimo_1034, Thimo_1924, Thimo_2785, Thimo_2786, Thimo_2787

Subsystem: Aminoacyl-tRNA biosynthesis